One subsystem of KBase model GCF_001709315.1, a genome-scale metabolic model of Pantoea agglomerans: 9 reactions and 5 genes.
The model file names no subsystems; reactions are grouped by the subsystem or pathway that their identifiers have in BiGG, VMH, KEGG or MetaCyc, so a group may be only a fragment of its pathway.

reaction | equation | compartment | EC | gene rule | PMID
D-ribulose 5-phosphate formate-lyase (L-3,4-dihydroxybutan-2-one 4-phosphate-forming) | D-Ribulose5-phosphate → Formate + H+ + 3-4-dihydroxy-2-butanone4-phosphate | cytosol | 4.1.99.12 | BEE12_RS03875 and BEE12_RS17400 | -
5-amino-6-(D-ribitylamino)uracil butanedionetransferase | 4--1-D-Ribitylamino-5-aminouracil + 3-4-dihydroxy-2-butanone4-phosphate ⇌ 2 H2O + Phosphate + H+ + 6-7-Dimethyl-8--1-D-ribityllumazine | cytosol | 2.5.1.78 | BEE12_RS11465 and BEE12_RS20375 | -
6,7-Dimethyl-8-(1-D-ribityl)lumazine:6,7-dimethyl-8-(1-D-ribityl)lumazine 2,3-butanediyltransferase | H+ + 2 6-7-Dimethyl-8--1-D-ribityllumazine → Riboflavin + 4--1-D-Ribitylamino-5-aminouracil | cytosol | 2.5.1.9 | - | -
ATP:riboflavin 5'-phosphotransferase | ATP + Riboflavin ⇌ ADP + FMN + H+ | cytosol | 2.7.1.26 | BEE12_RS10120 | -
ATP:FMN adenylyltransferase | ATP + FMN → PPi + FAD | cytosol | 2.7.7.2 | BEE12_RS10120 | -
GTP 7,8-8,9-dihydrolase (diphosphate-forming) | 3 H2O + GTP → PPi + Formate + 3 H+ + 2,5-Diamino-6-(5'-phosphoribosylamino)-4-pyrimidineone | cytosol | 3.5.4.25 | BEE12_RS17400 | -
2,5-Diamino-6-hydroxy-4-(5-phosphoribosylamino)-pyrimidine 2-aminohydrolase | H2O + H+ + 2,5-Diamino-6-(5'-phosphoribosylamino)-4-pyrimidineone → NH3 + 5-Amino-6--5-phosphoribosylaminouracil | cytosol | 3.5.4.26 | - | -
5-amino-6-(5-phosphoribitylamino)uracil:NADP+ 1'-oxidoreductase | NADPH + H+ + 5-Amino-6--5-phosphoribosylaminouracil → NADP + 5-Amino-6--5-phosphoribitylaminouracil | cytosol | 1.1.1.193 | - | -
pyrimidine phosphatase | H2O + 5-Amino-6--5-phosphoribitylaminouracil → Phosphate + 4--1-D-Ribitylamino-5-aminouracil | cytosol | 3.1.3.-, 3.1.3.104 | - | -

Genes: BEE12_RS03875, BEE12_RS17400, BEE12_RS10120, BEE12_RS11465, BEE12_RS20375

Subsystem: Riboflavin metabolism